CDP-diacylglycerol biosynthesis III in an organism or community that the file does not name
Subsystem of output_orthofinder_from_ec042 (PaulineGHG/aucomana), a genome-scale metabolic model of an organism or community that the file does not name. It holds 3 reactions and 3 genes.

- an acyl-[acyl-carrier protein] + a 1-acyl-sn-glycerol 3-phosphate → a 1,2-diacyl-sn-glycerol 3-phosphate + a soluble [acyl-carrier protein] in the cytosol. 1-acyl-glycerol-3-phosphate acyltransferase, encoded by c3758.
- H+ + CTP + a 1,2-diacyl-sn-glycerol 3-phosphate → a CDP-diacylglycerol + diphosphate in the cytosol. phosphatidate cytidylyltransferase, encoded by c0212.
- glycerone phosphate + NAD(P)H + H+ → sn-glycerol 3-phosphate + NAD(P)+ in the cytosol. glycerol-3-phosphate dehydrogenase, encoded by c4430.

Genes: c3758, c0212, c4430